Aminoacyl-tRNA biosynthesis in an organism or community that the file does not name
Subsystem of workspaceFinalTests12thSep (franciscozorrilla/Chalmers-iGEM2018), a genome-scale metabolic model of an organism or community that the file does not name. It holds 20 reactions.

- ATP + tRNA(tyr) + tyrosine => AMP + L-tyrosyl-tRNA(tyr) + PPi in the system. HMR_5130 (EC 6.1.1.1), no gene assigned.
- alanine + ATP + tRNA(ala) => AMP + L-alanyl-tRNA(ala) + PPi in the system. HMR_5131 (EC 6.1.1.7), no gene assigned.
- arginine + ATP + tRNA(arg) => AMP + L-arginyl-tRNA(arg) + PPi in the system. HMR_5132 (EC 6.1.1.19), no gene assigned.
- asparagine + ATP + tRNA(asn) => AMP + L-asparaginyl-tRNA(asn) + PPi in the system. HMR_5133 (EC 6.1.1.22), no gene assigned.
- aspartate + ATP + tRNA(asp) => AMP + L-aspartyl-tRNA(asp) + PPi in the system. HMR_5134 (EC 6.1.1.12), no gene assigned.
- ATP + cysteine + tRNA(cys) => AMP + L-cysteinyl-tRNA(cys) + PPi in the system. HMR_5135 (EC 6.1.1.16), no gene assigned.
- ATP + glutamine + tRNA(gln) => AMP + L-glutaminyl-tRNA(gln) + PPi in the system. HMR_5136 (EC 6.1.1.18), no gene assigned.
- ATP + glutamate + tRNA(glu) => AMP + L-glutamyl-tRNA(glu) + PPi in the system. HMR_5137 (EC 6.1.1.17), no gene assigned.
- ATP + glycine + tRNA(gly) => AMP + glycyl-tRNA(gly) + PPi in the system. HMR_5138 (EC 6.1.1.14), no gene assigned.
- ATP + histidine + tRNA(his) => AMP + L-histidyl-tRNA(his) + PPi in the system. HMR_5139 (EC 6.1.1.21), no gene assigned.
- ATP + isoleucine + tRNA(ile) => AMP + L-isoleucyl-tRNA(ile) + PPi in the system. HMR_5140 (EC 6.1.1.5), no gene assigned.
- ATP + leucine + tRNA(leu) => AMP + L-leucyl-tRNA(leu) + PPi in the system. HMR_5141 (EC 6.1.1.4), no gene assigned.
- ATP + lysine + tRNA(lys) => AMP + L-lysyl-tRNA(lys) + PPi in the system. HMR_5142 (EC 6.1.1.6), no gene assigned.
- ATP + methionine + tRNA(met) => AMP + L-methionyl-tRNA(met) + PPi in the system. HMR_5143 (EC 6.1.1.10), no gene assigned.
- ATP + phenylalanine + tRNA(phe) => AMP + L-phenylalanyl-tRNA(phe) + PPi in the system. HMR_5145 (EC 6.1.1.20), no gene assigned.
- ATP + proline + tRNA(pro) => AMP + L-prolyl-tRNA(pro) + PPi in the system. HMR_5146 (EC 6.1.1.15), no gene assigned.
- ATP + serine + tRNA(ser) => AMP + L-seryl-tRNA(ser) + PPi in the system. HMR_5147 (EC 6.1.1.11), no gene assigned.
- ATP + threonine + tRNA(thr) => AMP + L-threonyl-tRNA(thr) + PPi in the system. HMR_5148 (EC 6.1.1.3), no gene assigned.
- ATP + tRNA(trp) + tryptophan => AMP + L-tryptophanyl-tRNA(trp) + PPi in the system. HMR_5149 (EC 6.1.1.2), no gene assigned.
- ATP + tRNA(val) + valine => AMP + L-valyl-tRNA(val) + PPi in the system. HMR_5150 (EC 6.1.1.9), no gene assigned.